Generated by homology with MetaCyc database (JunGeng/Microbiota-D3): reductive TCA cycle I
Organism: Odoribacter splanchnicus DSM 20712
5 reactions and 8 genes.

1. fumarase;fumarate hydratase;fumarase C;fumarase A;fumarase B, EC 4.2.1.2
   (S)-malate ⇌ fumarate + H2O  (system)
   Genes: CKW01_RS02645 [WP_013610858.1]

2. fumarate reductase, EC 1.3.5.4
   fumarate + MQH2 ⇌ Menaquinones + succinate  (system)
   Genes: CKW01_RS16465 [WP_013613383.1]

3. 2-oxoglutarate synthase;2-oxoglutarate:acceptor oxidoreductase;2-oxoglutarate:ferredoxin oxidoreductase, EC 1.2.7.3
   2-oxoglutarate + CoA + 2 Oxidized-ferredoxins ⇌ CO2 + H+ + 2 Reduced-ferredoxins + succinyl-CoA  (system)
   Genes: CKW01_RS11735 [WP_013612487.1] or CKW01_RS11740 [WP_013612488.1] or CKW01_RS16275 [WP_013613347.1] or CKW01_RS16280 [WP_013613348.1]

4. pyruvate synthase;pyruvate:ferredoxin oxidoreductase;pyruvate ferredoxin oxidoreductase;pyruvate-ferredoxin oxidoreductase, EC 1.2.7.1
   CoA + 2 Oxidized-ferredoxins + pyruvate ⇌ acetyl-CoA + CO2 + H+ + 2 Reduced-ferredoxins  (system)
   Genes: nifJ [WP_013610534.1]

5. malate dehydrogenase;malate dehydrogenase (NAD-linked);malate dehydrogenase (NAD), EC 1.1.1.37
   (S)-malate + NAD+ ⇌ NADH + oxaloacetate + H+  (system)
   Genes: mdh [WP_013613431.1]